One subsystem of AGORA2 Escherichia coli 2731150, a genome-scale metabolic model of Escherichia coli 2731150, version 2.01: 18 reactions and 35 genes.

1. 2-Hydroxybutyrate:NAD+ Oxidoreductase, EC 1.1.1.27
   2-Hydroxybutyrate + NAD+ <=> 2-Oxobutanoate + H+ + NADH  (cytosol)
   Genes: EC2731150_RS22460

2. 2-Oxobutanoate formate lyase, EC 2.3.1.54
   2-Oxobutanoate + CoA => Formate + Propanoyl-CoA  (cytosol)
   Genes: (EC2731150_RS27830 or EC2731150_RS24410 or EC2731150_RS19780 or EC2731150_RS06725) or EC2731150_RS19780

3. Acylyl-CoA reductase
   H+ + NADPH + acryloyl-CoA(4-) <=> NADP+ + Propanoyl-CoA  (cytosol)
   Genes: WP_001735580.1

4. 2-Methylcitrate Synthase, EC 2.3.3.5
   H2O + Oxaloacetate + Propanoyl-CoA => 2-methylcitrate(3-) + CoA + H+  (cytosol)
   Genes: (EC2731150_RS03765 or WP_001734886.1) or EC2731150_RS24660

5. 2-methylcitrate dehydratase, EC 4.2.1.79
   2-methylcitrate(3-) => (Z)-but-2-ene-1,2,3-tricarboxylate + H2O  (cytosol)
   Genes: EC2731150_RS03770 or WP_001275859.1

6. 2-methylisocitrate dehydratase, EC 4.2.1.99
   (Z)-but-2-ene-1,2,3-tricarboxylate + H2O => (2S,3R)-3-hydroxybutane-1,2,3-tricarboxylate  (cytosol)

7. methylisocitrate lyase, EC 4.1.3.30
   (2S,3R)-3-hydroxybutane-1,2,3-tricarboxylate <=> Pyruvate + Succinate  (cytosol)
   Genes: WP_000052206.1 or EC2731150_RS03760

8. Malonyl CoA pyruvate carboxytransferase
   Malonyl-CoA + Pyruvate <=> Acetyl-CoA + Oxaloacetate  (cytosol)
   Genes: WP_000013047.1 or EC2731150_RS25880

9. S 2 Methyl 3 oxopropanoyl CoA pyruvate carboxyltransferase
   (S)-methylmalonyl-CoA(5-) + Pyruvate <=> Oxaloacetate + Propanoyl-CoA  (cytosol)
   Genes: WP_000013047.1 or EC2731150_RS25880

10. Propanoyl-CoA:acetyl-CoA C-acyltransferase
   choloyl-CoA(4-) + Propanoyl-CoA <=> 3alpha,7alpha,12alpha-trihydroxy-24-oxo-5beta-cholestan-26-oyl-CoA(4-) + CoA  (cytosol)
   Genes: WP_001335915.1 or EC2731150_RS03810

11. Phosphate acetyltransferase, EC 2.3.1.8
   phosphate + Propanoyl-CoA => CoA + Propanoyl phosphate  (cytosol)
   Genes: EC2731150_RS15030 or WP_000086722.1 or WP_001735556.1

12. Propionate kinase, EC 2.7.2.1
   ADP + Propanoyl phosphate <=> ATP + Propionate  (cytosol)
   Genes: (EC2731150_RS15025 or WP_000095707.1 or EC2731150_RS19785) or (EC2731150_RS19785 or WP_001295545.1) or (WP_001295545.1 or EC2731150_RS19785)

13. Acetate Coenzyme A Ligase (ADP-Forming), EC 6.2.1.13
   ATP + CoA + Propionate => ADP + phosphate + Propanoyl-CoA  (cytosol)
   Genes: (EC2731150_RS03775 or WP_001734887.1) and (EC2731150_RS24970 or WP_000078239.1)

14. Acetyl Coenzyme A Synthase (Propionate), EC 6.2.1.17
   ATP + CoA + Propionate => AMP + Propanoyl-CoA + Diphosphate  (cytosol)
   Genes: WP_001734887.1 or EC2731150_RS03775

15. 3-Hydroxypropionate Dehydrogenase, EC 1.1.1.59
   3-hydroxypropionate + NAD+ <=> H+ + 3-oxopropanoate + NADH  (cytosol)
   Genes: EC2731150_RS10575

16. 3-Oxopropanoate:NADP+ oxidoreductase (decarboxylating, CoA-acetylating)
   CoA + 3-oxopropanoate + NADP+ <=> H+ + Malonyl-CoA + NADPH  (cytosol)
   Genes: EC2731150_RS21375 or WP_000799956.1

17. Acetoacetyl Coenzyme A:Acetate Coa-Transferase, EC 6.2.1.16
   Acetoacetate + ATP + CoA => Acetoacetyl-CoA + AMP + Diphosphate  (cytosol)
   Genes: unknown gene and (WP_032245178.1 or EC2731150_RS12330)

18. Methylmalonyl-CoA mutase, EC 5.4.99.2
   Succinyl-CoA <=> (R)-methylmalonyl-CoA(5-)  (cytosol)
   Genes: EC2731150_RS18220 or WP_000073248.1

Genes: EC2731150_RS22460, EC2731150_RS10575, WP_032245178.1, EC2731150_RS12330, EC2731150_RS03775, WP_001734887.1, EC2731150_RS24970, WP_000078239.1, WP_001735580.1, WP_000013047.1, EC2731150_RS25880, EC2731150_RS03770, WP_001275859.1, WP_000052206.1, EC2731150_RS03760, EC2731150_RS03765, WP_001734886.1, EC2731150_RS24660, EC2731150_RS18220, WP_000073248.1, EC2731150_RS21375, WP_000799956.1, EC2731150_RS27830, EC2731150_RS24410, EC2731150_RS19780, EC2731150_RS06725, EC2731150_RS15025, WP_000095707.1, EC2731150_RS19785, WP_001295545.1, WP_001335915.1, EC2731150_RS03810, EC2731150_RS15030, WP_000086722.1, WP_001735556.1

Subsystem: Propanoate metabolism